# Cationic antimicrobial peptide (CAMP) resistance - Mycobacterium tuberculosis UT205
KEGG pathway mtd01503
Organism: Mycobacterium tuberculosis UT205 (Prokaryotes > Bacteria > Actinomycetota > Mycobacterium)
Projected from a reference pathway through KEGG orthologs, so not all of it need apply to this organism.
Class: Human Diseases > Drug resistance: antimicrobial

[Genes]
- UDA_3717: unnamed protein product [K01448; EC 3.5.1.28]
- UDA_3915: unnamed protein product [K01448; EC 3.5.1.28]
- htrA (UDA_1223): htrA [K04771; EC 3.4.21.107]
- ppiA (UDA_0009): ppiA [K03767; EC 5.2.1.8]
